One subsystem of AGORA2 Escherichia coli P0304816 9, a genome-scale metabolic model of Escherichia coli P0304816 9, version 2.01: 25 reactions and 33 genes.

reaction | equation | compartment | EC | gene rule | PMID
aconitase (half-reaction A, Citrate hydro-lyase) | Citrate ⇌ cis-Aconitate + H2O | cytosol | 4.2.1.3 | ECP03048169_RS00495 or (ECP03048169_RS07765 and ECP03048169_RS07765) | -
aconitase (half-reaction B, Isocitrate hydro-lyase) | cis-Aconitate + H2O ⇌ Isocitrate | cytosol | 4.2.1.3 | ECP03048169_RS00495 or (ECP03048169_RS07765 and ECP03048169_RS07765) | -
isocitrate dehydrogenase NAD irreversible | Isocitrate + NAD+ → 2-Oxoglutarate + CO2 + NADH | cytosol | - | - | -
2-oxoglutarate dehydrogenase | 2-Oxoglutarate + H+ + Thiamine diphosphate → 3-Carboxy-1-hydroxypropyl-ThPP + CO2 | cytosol | 1.2.4.2 | 1116185.3.856_11.peg or 1116185.3.857_12.peg or 1116185.3.97_13.peg | -
3-Carboxy-1-hydroxypropyl-ThPP:lipoamide | 3-Carboxy-1-hydroxypropyl-ThPP + lipoamide ⇌ S-Succinyldihydrolipoamide + Thiamine diphosphate | cytosol | 1.2.4.2 | 1116185.3.856_11.peg or 1116185.3.857_12.peg or 1116185.3.97_13.peg | -
Isocitrate Dehydrogenase (NADP) | Isocitrate + NADP+ → 2-Oxoglutarate + CO2 + NADPH | cytosol | 1.1.1.42 | 1116185.3.1394_7.peg | -
Isocitrate lyase | Isocitrate → glyoxylate + Succinate | cytosol | 4.1.3.1 | 1116185.3.4314_41.peg | -
succinate dehydrogenase | FAD + Succinate → FADH2 + Fumarate | cytosol | - | - | -
fumarate reductase | Fumarate + Menaquinol 8 → Menaquinone 8 + Succinate | cytosol | 1.3.99.1 | 1116185.3.4475_26.peg or 1116185.3.4476_24.peg or 1116185.3.854_22.peg | -
Malate dehydrogenase (menaquinone 8 as acceptor) | L-malate + Menaquinone 8 → Menaquinol 8 + Oxaloacetate | cytosol | 1.1.5.4 | 1116185.3.2391_40.peg | -
Malate Dehydrogenase | L-malate + NAD+ ⇌ H+ + NADH + Oxaloacetate | cytosol | 1.1.1.299, 1.1.1.37 | 1116185.3.3469_38.peg | -
Oxaloacetate synthase, reversible | Citrate + CoA + H+ ⇌ Acetyl-CoA + H2O + Oxaloacetate | cytosol | 2.3.3.1, 2.3.3.3, 4.1.3.7 | 1116185.3.850.peg | -
phosphoenolpyruvate carboxykinase | ATP + Oxaloacetate → ADP + CO2 + Phosphoenolpyruvate | cytosol | 4.1.1.49 | - | -
succinate dehydrogenase (irreversible) (menaquinone8) | Menaquinone 8 + Succinate → Fumarate + Menaquinol 8 | cytosol | - | 1116185.3.852_29.peg or 1116185.3.853_33.peg | -
fumarate reductase | 2-Demethylmenaquinol 8 + Fumarate → 2-Demethylmenaquinone 8 + Succinate | cytosol | 1.3.99.1 | 1116185.3.4475_26.peg or 1116185.3.4476_24.peg or 1116185.3.854_22.peg | -
succinate dehydrogenase (irreversible) | Ubiquinone-8 + Succinate → Fumarate + Ubiquinol-8 | cytosol | 1.3.5.2 | 1116185.3.852_29.peg or 1116185.3.853_33.peg | -
fumarate reductase | Fumarate + Ubiquinol-8 → Ubiquinone-8 + Succinate | cytosol | 1.3.99.1 | - | -
succinyl-CoA synthetase (ADP-forming) | ATP + CoA + Succinate ⇌ ADP + phosphate + Succinyl-CoA | cytosol | 6.2.1.5 | 1116185.3.858_21.peg or 1116185.3.859_20.peg | -
succinyl-CoA:enzyme N6-(dihydrolipoyl)lysine S-succinyltransferase, irreversible | dihydrolipoamide + Succinyl-CoA → S-Succinyldihydrolipoamide + CoA | cytosol | - | 1116185.3.856_11.peg or 1116185.3.857_12.peg or 1116185.3.97_13.peg | -
Fumarase | Fumarate + H2O ⇌ L-malate | cytosol | 4.2.1.2 | 1116185.3.1783_36.peg or 1116185.3.1784_34.peg or 1116185.3.4441_35.peg or 1116185.3.4460_36.peg | -
(S)-Malate:FAD oxidoreductase, irreversible | FAD + L-malate → FADH2 + Oxaloacetate | cytosol | - | ECP03048169_RS12220 | -
Malate dehydrogenase (ubiquinone 8 as acceptor) | L-malate + Ubiquinone-8 → Oxaloacetate + Ubiquinol-8 | cytosol | 1.1.5.4 | 1116185.3.2391_40.peg | -
malic enzyme (NAD) | L-malate + NAD+ → CO2 + NADH + Pyruvate | cytosol | 1.1.1.38 | ECP03048169_RS02765 | -
Citrate Lyase | Citrate → Acetate + Oxaloacetate | cytosol | 4.1.3.6 | ECP03048169_RS03360 or ECP03048169_RS03355 or ECP03048169_RS03365 | -
succinate dehyrdogenase | FADH2 + Ubiquinone-8 ⇌ FAD + Ubiquinol-8 | cytosol | 1.3.99.1 | ((ECP03048169_RS22775 or ECP03048169_RS04285) and (ECP03048169_RS22780 or ECP03048169_RS04280 or ECP03048169_RS23035)) or ECP03048169_RS04270 or ECP03048169_RS04275 | -

Subsystem: Citric acid cycle